Gut microbiome atlas model msp_0212: Sulfur metabolism
Organism: Dialister invisus (metagenomic species pangenome msp_0212)
3 reactions.
The model file names no subsystems; reactions are grouped by the subsystem or pathway that their identifiers have in BiGG, VMH, KEGG or MetaCyc, so a group may be only a fragment of its pathway.

1. 3'-Phospho-5'-adenylyl sulfate 3'(2')-phosphohydrolase (rxn00360), EC 3.1.3.7
   H2O + 3-phosphoadenylylsulfate => Phosphate + H+ + APS  (cytosol)

2. Sulfur:oxygen oxidoreductase (rxn00565), EC 1.13.11.18
   H2O + O2 + S => H+ + Sulfite  (cytosol)

3. Sulfite:oxygen oxidoreductase (rxn00383), EC 1.8.3.1
   H2O + O2 + Sulfite => H2O2 + Sulfate + H+  (cytosol)